One subsystem of AGORA2 Cutibacterium acnes HL092PA1, a genome-scale metabolic model of Cutibacterium acnes HL092PA1, version 2.01: 4 reactions and 6 genes.

1. Diphosphomevalonate Decarboxylase, Cytosol
   (R)-5-Diphosphomevalonate + ATP → ADP + CO2 + Isopentenyl diphosphate + phosphate  (cytosol)
   Genes: WP_002525978.1

2. Isopentenyl-Diphosphate D-Isomerase, EC 5.3.3.2
   Isopentenyl diphosphate ⇌ Dimethylallyl diphosphate  (cytosol)
   Genes: WP_002516279.1 or HMPREF9584_RS07365

3. (2E,6E)-farnesyl-diphosphate diphosphate-lyase(alpha-farnesene-forming)
   Farnesyl diphosphate ⇌ alpha-Farnesene + Diphosphate  (cytosol)
   Genes: HMPREF9584_RS03725 or WP_002517990.1

4. Mevalonate Kinase (ATP) Cytosol
   ATP + (R)-mevalonate → (R)-5-phosphonatomevalonate(3-) + ADP + H+  (cytosol)
   Genes: HMPREF9584_RS12185

Subsystem: Squalene and cholesterol synthesis